Model Exported from COBRA Toolbox (emilpaulitz/PCM): Glyoxylate and dicarboxylate metabolism
Organism: an organism or community that the file does not name
11 reactions and 21 genes.

1. Acetate:CoA ligase (AMP-forming) (R00235), EC 6.2.1.1
   Adenosine 5-triphosphate + CoA + Acetate -> Diphosphate, Pyrophosphate + Adenosine 5-monophosphate + [FA0705] CoA 2:0 [Acetyl coenzyme A]  (chloroplast)
   Genes: LOC117863378 or lcl_NC_048263.1_prot_XP_034590640.1_2049 or lcl_NC_048269.1_prot_XP_034602941.1_989

2. acetyl-CoA:oxaloacetate C-acetyltransferase (thioester-hydrolysing) (R00351), EC 2.3.3.1, 2.3.3.3, 2.3.3.5, 2.3.3.16
   H2O, water + [FA0705] CoA 2:0 [Acetyl coenzyme A] + Oxaloacetate -> CoA + H+, proton + Citrate  (chloroplast)
   Genes: lcl_NC_048263.1_prot_XP_034601673.1_602 or lcl_NC_048263.1_prot_XP_034601681.1_603

3. L-glutamate:ferredoxin oxidoreductase (transaminating) (R00021), EC 1.4.7.1
   alpha-Ketoglutarate, 2-Oxoglutarate + Glutamine + 2 H+, proton + 2 Reduced ferredoxin -> 2 Glutamate + 2 Oxidized ferredoxin  (chloroplast)
   Genes: LOC117843736 or LOC117848374 or lcl_NC_048264.1_prot_XP_034580309.1_4758 or lcl_NC_048267.1_prot_XP_034596602.1_3114

4. acetyl-CoA:acetyl-CoA C-acetyltransferase (R00238), EC 2.3.1.16, 2.3.1.9
   2 [FA0705] CoA 2:0 [Acetyl coenzyme A] + 4 H+, proton <-> CoA + Acetoacetyl-CoA  (chloroplast)
   Genes: lcl_NC_048269.1_prot_XP_034604950.1_3334 or lcl_NC_048269.1_prot_XP_034604952.1_3335
   Note: Evidence and GPR from Uniprot or BRENDA

5. citrate hydro-lyase (cis-aconitate-forming) (R01325), EC 4.2.1.3
   Citrate <-> H2O, water + cis-Aconitate  (chloroplast)
   Genes: LOC117838259 or lcl_NC_048268.1_prot_XP_034599715.1_452 or lcl_NC_048271.1_prot_XP_034574104.1_6239

6. isocitrate hydro-lyase (cis-aconitate-forming) (R01900), EC 4.2.1.3
   Isocitrate <-> H2O, water + cis-Aconitate  (chloroplast)
   Genes: LOC117838259 or lcl_NC_048268.1_prot_XP_034599715.1_452 or lcl_NC_048271.1_prot_XP_034574104.1_6239

7. 10-formyltetrahydrofolate amidohydrolase (R00944), EC 3.5.1.10
   H2O, water + 10-Formyltetrahydrofolate -> Formate + H+, proton + 5,6,7,8-Tetrahydrofolate  (chloroplast)
   Genes: GRMZM2G019437_T03.CDS or GRMZM2G155626_T01.CDS or GRMZM2G019437_T01.CDS or GRMZM2G019437_T02.CDS or GRMZM2G168281_T01.CDS
   Note: Evidence and GPR from Uniprot or BRENDA

8. formate:NAD+ oxidoreductase (R00519), EC 1.17.1.9
   NAD+ + Formate <-> NADH + CO2, carbon dioxide  (chloroplast)
   Genes: lcl_NC_048266.1_prot_XP_034591485.1_1596

9. D-glycerate:NAD+ 2-oxidoreductase (R01388), EC 1.1.1.26, 1.1.1.29, 1.1.1.81
   NAD+ + Glycerate <-> NADH + Hydroxypyruvate  (chloroplast)
   Note: Imported from aragem model, gpr from Uniprot

10. oxalyl-CoA carboxy-lyase (formyl-CoA-forming) (R01908), EC 4.1.1.8
   Oxalyl-CoA -> CO2, carbon dioxide + Formyl-CoA  (chloroplast)
   Note: Evidence and GPR from Uniprot or BRENDA

11. methylmalonyl-CoA epimerase (R02765), EC 5.1.99.1
   (R)-Methylmalonyl-CoA -> (S)-Methylmalonyl-CoA  (chloroplast)
   Genes: Potri.018G056200
   Note: Evidence and GPR from Uniprot or BRENDA

Genes: LOC117843736, LOC117848374, lcl_NC_048264.1_prot_XP_034580309.1_4758, lcl_NC_048267.1_prot_XP_034596602.1_3114, LOC117863378, lcl_NC_048263.1_prot_XP_034590640.1_2049, lcl_NC_048269.1_prot_XP_034602941.1_989, lcl_NC_048263.1_prot_XP_034601673.1_602, lcl_NC_048263.1_prot_XP_034601681.1_603, lcl_NC_048266.1_prot_XP_034591485.1_1596, LOC117838259, lcl_NC_048268.1_prot_XP_034599715.1_452, lcl_NC_048271.1_prot_XP_034574104.1_6239, lcl_NC_048269.1_prot_XP_034604950.1_3334, lcl_NC_048269.1_prot_XP_034604952.1_3335, GRMZM2G019437_T03.CDS, GRMZM2G155626_T01.CDS, GRMZM2G019437_T01.CDS, GRMZM2G019437_T02.CDS, GRMZM2G168281_T01.CDS, Potri.018G056200